AGORA2 Cutibacterium acnes HL045PA1: Beta-alanine metabolism
Organism: Cutibacterium acnes HL045PA1
6 reactions and 8 genes.

- 4-Aminobutanal + H2O + NAD+ → 4-Aminobutanoate + 2 H+ + NADH in the cytosol. Aminobutyraldehyde Dehydrogenase (EC 1.2.1.-, 1.2.1.19, 1.2.1.3), encoded by WP_002516030.1 or (WP_011183651.1 or HMPREF9566_RS07915).
- 4-Aminobutanal + H2O + NADP+ ⇌ 4-Aminobutanoate + 2 H+ + NADPH in the cytosol. 4-Aminobutyraldehyde:nad[c]+ oxidoreductase (EC 1.2.1.3), encoded by WP_002516030.1.
- beta-Alanyl-CoA ⇌ H+ + Ammonium + acryloyl-CoA(4-) in the cytosol. beta-Alanyl-CoA cmmonia-lyase, encoded by HMPREF9566_RS01305 or WP_002519413.1.
- beta-Aminopropion aldehyde + H2O + NAD+ → beta-alanine + 2 H+ + NADH in the cytosol. Beta-Aminopropion Aldehyde:NAD+ Oxidoreductase, encoded by WP_002516030.1.
- beta-Alanopine + H2O + NAD+ ⇌ beta-alanine + H+ + NADH + Pyruvate in the cytosol. N-(D-1-carboxyethyl)-beta-alanine:NAD+ oxidoreductase(beta-alanine-forming), encoded by HMPREF9566_RS00030.
- H2O + N-Acetyl-beta-alanine ⇌ Acetate + beta-alanine in the cytosol. N-Acetyl-beta-alanine amidohydrolase, encoded by HMPREF9566_RS07160 or WP_002516723.1.

Genes: WP_002516030.1, WP_011183651.1, HMPREF9566_RS07915, HMPREF9566_RS01305, WP_002519413.1, HMPREF9566_RS00030, HMPREF9566_RS07160, WP_002516723.1